Exchange and demand reactions in an organism or community that the file does not name
Subsystem of bin31.fa_assembly.RAST.mdl (vicru93/Community-scale-metabolic-modelling-in-AD), a genome-scale metabolic model of an organism or community that the file does not name. It holds 75 reactions.

Boundary reactions, extracellular space, both ways: gly-glu-L; Succinate; Ala-His; Fe2+; ala-L-glu-L; Phosphate; S-Adenosyl-L-methionine; ala-L-asp-L; L-Valine; Co2+; Gly-Phe; Na+; D-Glucose; L-Leucine; BIOT; tungstate; Fe-enterochlin; Ala-Gln; O2; AMP; Cys-Gly; met-L-ala-L; Tetrathionate; L-Tryptophan; D-Ribose; L-alanylglycine; Enterobactin; L-Glutamate; Formate; Hg2+; H2O; Sulfate; gly-pro-L; N2; Sulfite; Gly-Leu; fe3; D-fructose-6-phosphate; Zn2+; Pyruvate; Molybdate; Gly-Cys; Cl-; NADP; Acetaldehyde; Methane; CO2; Folate; Chorismate; L-Tyrosine; Gly-Tyr; Fumarate; Nitrite; K+; Cu2+; L-Proline; NH3; gly-asn-L; gly-asp-L; Ala-Ala; Pb; ala-L-Thr-L; Cd2+; Acetate; Ala-Leu; H2; Gly-Met; CoA; D-Lactate; H2S2O3; Ethanol; L-Isoleucine; Gly-Gln; H+.
Boundary reactions, cytosol, leaves the system: Biomass.